S7_minglc_871_04-11-2021 (andreas-wagner-uzh/community-assembly-2022): genome-scale metabolic model of an organism or community that the file does not name
File S7_minglc_871_04-11-2021.xml in the GitHub repository andreas-wagner-uzh/community-assembly-2022.

The model has 2163 reactions, 5616 metabolites and 0 genes. Metabolites by compartment: cytosol 4836, periplasm 447, extracellular space 333.
The model file names no subsystems; reactions are grouped by the subsystem or pathway that their identifiers have in BiGG, VMH, KEGG or MetaCyc, so a group may be only a fragment of its pathway.

Subsystems (reactions, genes):
- Transport: 775, 0
- Reactions with no subsystem: 747, 0
- Exchange and demand reactions: 317, 0
- Tyrosine metabolism: 17, 0
- Arginine and proline metabolism: 16, 0
- Glycine, serine and threonine metabolism: 12, 0
- Phenylalanine metabolism: 11, 0
- Purine metabolism: 11, 0
- Benzoate degradation: 9, 0
- Pentose and glucuronate interconversions: 8, 0
- Fructose and mannose metabolism: 8, 0
- Pyrimidine metabolism: 8, 0
- Phenylalanine, tyrosine and tryptophan biosynthesis: 7, 0
- Alanine, aspartate and glutamate metabolism: 7, 0
- Pantothenate and CoA biosynthesis: 6, 0
- Caffeine metabolism: 6, 0
- beta-Alanine metabolism: 6, 0
- Histidine metabolism: 6, 0
- Sulfur metabolism: 6, 0
- Methane metabolism: 5, 0
- Tryptophan metabolism: 5, 0
- Lysine degradation: 5, 0
- Ascorbate and aldarate metabolism: 5, 0
- Cysteine and methionine metabolism: 5, 0
- Galactose metabolism: 5, 0
- Nicotinate and nicotinamide metabolism: 5, 0
- Butanoate metabolism: 4, 0
- Propanoate metabolism: 4, 0
- Primary bile acid biosynthesis: 4, 0
- One carbon pool by folate: 4, 0
- Lysine biosynthesis: 4, 0
- Aminobenzoate degradation: 4, 0
- Glycerophospholipid metabolism: 4, 0
- Pyruvate metabolism: 4, 0
- D-Arginine and D-ornithine metabolism: 3, 0
- Toluene degradation: 3, 0
- Tropane, piperidine and pyridine alkaloid biosynthesis: 3, 0
- C5-Branched dibasic acid metabolism: 3, 0
- Vitamin B6 metabolism: 3, 0
- Chloroalkane and chloroalkene degradation: 3, 0
- Riboflavin metabolism: 3, 0
- Glyoxylate and dicarboxylate metabolism: 3, 0
- Thiamine metabolism: 3, 0
- Glycolysis / Gluconeogenesis: 3, 0
- Folate biosynthesis: 3, 0
- propene degradation: 2, 0
- Phenylpropanoid biosynthesis: 2, 0
- Styrene degradation: 2, 0
- Steroid hormone biosynthesis: 2, 0
- Porphyrin and chlorophyll metabolism: 2, 0
- Pentose phosphate pathway: 2, 0
- Steroid biosynthesis: 2, 0
- Valine, leucine and isoleucine degradation: 2, 0
- Glycerolipid metabolism: 2, 0
- Valine, leucine and isoleucine biosynthesis: 2, 0
- Ubiquinone and other terpenoid-quinone biosynthesis: 2, 0
- Fluorobenzoate degradation: 2, 0
- glycolate and glyoxylate degradation III: 2, 0
- DDT degradation: 2, 0
- Citrate cycle (TCA cycle): 2, 0
- Cyanoamino acid metabolism: 2, 0
- tetrahydropteridine recycling: 2, 0
- Fatty acid elongation: 1, 0
- Chlorocyclohexane and chlorobenzene degradation: 1, 0
- Phosphonate and phosphinate metabolism: 1, 0
- chlorogenic acid degradation: 1, 0
- Biosynthesis of siderophore group nonribosomal peptides: 1, 0
- sulfide oxidation III (persulfide dioxygenase): 1, 0
- Fatty Acid Degradation: 1, 0
- Starch and sucrose metabolism: 1, 0
- Xylene degradation: 1, 0
- Carbon fixation in photosynthetic organisms: 1, 0
- D-Alanine metabolism: 1, 0
- L-idonate degradation: 1, 0
- D-sorbitol biosynthesis I: 1, 0
- patulin biosynthesis: 1, 0
- L-lysine degradation VI: 1, 0
- glycolysis V (Pyrococcus): 1, 0
- Isoflavonoid biosynthesis: 1, 0
- Terpenoid backbone biosynthesis: 1, 0
- Retinol metabolism: 1, 0
- L-proline biosynthesis II (from arginine): 1, 0
- acetone degradation II (to acetoacetate): 1, 0
- Synthesis and degradation of ketone bodies: 1, 0
- 2'-deoxymugineic acid phytosiderophore biosynthesis: 1, 0
- pyruvate fermentation to ethanol II: 1, 0
- Carotenoid biosynthesis: 1, 0
- Carbon fixation pathways in prokaryotes: 1, 0
- Inositol phosphate metabolism: 1, 0
- Spodoptera littoralis pheromone biosynthesis: 1, 0
- L-proline biosynthesis IV: 1, 0
- Flavonoid biosynthesis: 1, 0
- Nitrogen metabolism: 1, 0
- L-tryptophan degradation VIII (to tryptophol): 1, 0
- sulfur oxidation II (Fe+3-dependent): 1, 0
- Polyketide sugar unit biosynthesis: 1, 0
- acetyl-CoA biosynthesis II (NADP-dependent pyruvate dehydrogenase): 1, 0
- Sphingolipid metabolism: 1, 0
- S-methyl-L-methionine cycle: 1, 0
- Polycyclic aromatic hydrocarbon degradation: 1, 0
- formaldehyde oxidation II (glutathione-dependent): 1, 0
- 1,2-propanediol biosynthesis from lactate (engineered): 1, 0
- L-lysine degradation IX: 1, 0
- S-methyl-5-thio-alpha-D-ribose 1-phosphate degradation II: 1, 0
- superpathway of purines degradation in plants: 1, 0
- erythro-tetrahydrobiopterin biosynthesis I: 1, 0
- Naphthalene degradation: 1, 0
- Streptomycin biosynthesis: 1, 0

Biomass reaction ECOLI_1_Biomass: H2O [cytosol] + ATP [cytosol] + NAD [cytosol] + NADP [cytosol] + CoA [cytosol] + FAD [cytosol] + Pyridoxal phosphate [cytosol] + S-Adenosyl-L-methionine [cytosol] + Fe2+ [cytosol] + L-Glutamate [cytosol] + Heme [cytosol] + Manganese [cytosol] + Glycine [cytosol] + Zn2+ [cytosol] + L-Alanine [cytosol] + GTP [cytosol] + L-Lysine [cytosol] + L-Aspartate [cytosol] + Sulfate [cytosol] + L-Arginine [cytosol] + CTP [cytosol] + L-Glutamine [cytosol] + L-Serine [cytosol] + TPP [cytosol] + L-Methionine [cytosol] + UTP [cytosol] + Ca2+ [cytosol] + L-Tryptophan [cytosol] + L-Phenylalanine [cytosol] + L-Tyrosine [cytosol] + L-Cysteine [cytosol] + Tetrahydrofolate [cytosol] + C00115 [cytosol] + L-Leucine [cytosol] + dATP [cytosol] + L-Histidine [cytosol] + 5-10-Methylenetetrahydrofolate [cytosol] + L-Proline [cytosol] + L-Asparagine [cytosol] + Co2+ [cytosol] + L-Valine [cytosol] + L-Threonine [cytosol] + 10-Formyltetrahydrofolate [cytosol] + K+ [cytosol] + Riboflavin [cytosol] + dGTP [cytosol] + Mg [cytosol] + L-Isoleucine [cytosol] + dCTP [cytosol] + TTP [cytosol] + Siroheme [cytosol] + NH3 [cytosol] + C03543 [cytosol] + 2-Octaprenyl-6-hydroxyphenol [cytosol] + kdo2-lipid iva [extracellular space] + Molybdate [cytosol] + cu2 [cytosol] + fe3 [cytosol] + murein5px4p [periplasm] + Phosphatidylethanolamine (dihexadecanoyl, n-C16:0) [cytosol] + pe160 [periplasm] + Phosphatidylethanolamine (dihexadec-9enoyl, n-C16:1) [cytosol] + pe161 [periplasm] => ADP [cytosol] + Phosphate [cytosol] + PPi [cytosol] + H+ [cytosol]

Biomass reaction E. coli biomass objective function (iJO1366) - WT - with 53.95 GAM estimate: 0.000223 2-Demethylmenaquinol 8 [cytosol] + 2.5e-05 [2Fe-2S] iron-sulfur cluster [cytosol] + 0.000248 [4Fe-4S] iron-sulfur cluster [cytosol] + 48.7529 H2O [cytosol] + 54.12 ATP [cytosol] + 0.001787 NAD [cytosol] + 4.5e-05 NADH [cytosol] + 0.000335 NADPH [cytosol] + 0.000112 NADP [cytosol] + 0.000168 CoA [cytosol] + 0.000223 FAD [cytosol] + 0.000223 Pyridoxal phosphate [cytosol] + 0.000223 S-Adenosyl-L-methionine [cytosol] + 0.006388 Fe2+ [cytosol] + 0.000279 Acetyl-CoA [cytosol] + 0.255712 L-Glutamate [cytosol] + 0.000223 Heme [cytosol] + 0.000658 Manganese [cytosol] + 0.595297 Glycine [cytosol] + 0.000324 Zn2+ [cytosol] + 0.499149 L-Alanine [cytosol] + 0.209121 GTP [cytosol] + 0.333448 L-Lysine [cytosol] + 0.234232 L-Aspartate [cytosol] + 0.000223 GSH [cytosol] + 0.004126 Sulfate [cytosol] + 0.28742 L-Arginine [cytosol] + 0.129799 CTP [cytosol] + 0.255712 L-Glutamine [cytosol] + 0.209684 L-Serine [cytosol] + 0.000223 TPP [cytosol] + 0.149336 L-Methionine [cytosol] + 0.140101 UTP [cytosol] + 0.004952 Ca2+ [cytosol] + 0.055234 L-Tryptophan [cytosol] + 0.180021 L-Phenylalanine [cytosol] + 0.133993 L-Tyrosine [cytosol] + 3.1e-05 Malonyl-CoA [cytosol] + 9.8e-05 Succinyl-CoA [cytosol] + 0.088988 L-Cysteine [cytosol] + 0.000223 Tetrahydrofolate [cytosol] + 2e-06 btn [cytosol] + 0.437778 L-Leucine [cytosol] + 0.024805 dATP [cytosol] + 0.03327 Putrescine [cytosol] + 0.092056 L-Histidine [cytosol] + 0.000223 5-10-Methylenetetrahydrofolate [cytosol] + 0.214798 L-Proline [cytosol] + 0.234232 L-Asparagine [cytosol] + 2.4e-05 Co2+ [cytosol] + 0.154187 glycogen [cytosol] + 0.411184 L-Valine [cytosol] + 0.246506 L-Threonine [cytosol] + 0.000223 adocbl [cytosol] + 0.000223 10-Formyltetrahydrofolate [cytosol] + 0.18569 K+ [cytosol] + 0.000223 chor [cytosol] + 0.000223 Riboflavin [cytosol] + 0.025612 dGTP [cytosol] + 0.000307 ni2 [cytosol] + 0.008253 Mg [cytosol] + 0.006744 Spermidine [cytosol] + 0.000223 QH2 [cytosol] + 0.282306 L-Isoleucine [cytosol] + 0.000223 5mthf [cytosol] + 0.025612 dCTP [cytosol] + 0.024805 TTP [cytosol] + 0.004952 cl [cytosol] + 0.000223 Siroheme [cytosol] + 0.012379 NH3 [cytosol] + 5.5e-05 udcpdp [cytosol] + 0.000223 Menaquinol [cytosol] + 7e-06 Molybdate [cytosol] + 0.000116 Bis-molybdopterin guanine dinucleotide [cytosol] + 0.002944 clpn160 [periplasm] + 0.00229 clpn161 [periplasm] + 0.00118 clpn181 [periplasm] + 0.008151 colipa [extracellular space] + 0.000674 cu2 [cytosol] + 0.000223 Enterochelin [cytosol] + 0.007428 fe3 [cytosol] + 0.000223 Heme O C49H56FeN4O5 [cytosol] + 3e-06 Lipoate (protein bound) [cytosol] + 7e-06 Molybdopterin cytosine dinucleotide [cytosol] + 7e-06 Molybdopterin guanine dinucleotide [cytosol] + 0.001345 murein3p3p [periplasm] + 0.000605 murein3px4p [periplasm] + 0.005381 murein4p4p [periplasm] + 0.005448 murein4px4p [periplasm] + 0.000673 murein4px4px4p [periplasm] + 0.012366 Phosphatidylethanolamine (dihexadecanoyl, n-C16:0) [cytosol] + 0.031798 pe160 [periplasm] + 0.009618 Phosphatidylethanolamine (dihexadec-9enoyl, n-C16:1) [cytosol] + 0.024732 pe161 [periplasm] + 0.004957 Phosphatidylethanolamine (dioctadec-11-enoyl, n-C18:1) [cytosol] + 0.012747 pe181 [periplasm] + 0.005707 Phosphatidylglycerol (dihexadecanoyl, n-C16:0) [cytosol] + 0.004892 pg160 [periplasm] + 0.004439 Phosphatidylglycerol (dihexadec-9-enoyl, n-C16:1) [cytosol] + 0.003805 pg161 [periplasm] + 0.002288 Phosphatidylglycerol (dioctadec-11-enoyl, n-C18:1) [cytosol] + 0.001961 pg181 [periplasm] => 53.95 ADP [cytosol] + 53.9459 Phosphate [cytosol] + 0.749831 PPi [cytosol] + 53.95 H+ [cytosol]